# Microbial metabolism in diverse environments - Barrientosiimonas endolithica (part 2 of 2)
KEGG pathway bei01120
Organism: Barrientosiimonas endolithica (Prokaryotes > Bacteria > Actinomycetota > Barrientosiimonas)
Genes are placed on KEGG's reference pathway by orthology. The organism may not use every step.

Further reactions:
- Oxaloacetate <=> Phosphoenolpyruvate. ITP + Oxaloacetate <=> IDP + Phosphoenolpyruvate + CO2 (R00726, EC 4.1.1.32). Catalysed by phosphoenolpyruvate carboxykinase (GTP): pckA.
- Adipyl-CoA <=> 5-Carboxy-2-pentenoyl-CoA. Adipyl-CoA + FAD <=> 5-Carboxy-2-pentenoyl-CoA + FADH2 (R06943, EC 1.3.99.-). Catalysed by acyl-CoA dehydrogenase: GCM100_08710.
- L-Glutamate <=> L-Glutamine. 2 L-Glutamate + NADP+ <=> L-Glutamine + 2-Oxoglutarate + NADPH + H+ (R00114, EC 1.4.1.13). Catalysed by glutamate synthase (NADPH) large chain: GCM100_18870; glutamate synthase (NADPH) small chain: GCM100_18860.
- L-Glutamate <=> 2-Oxoglutarate. L-Glutamate + NAD+ + H2O <=> 2-Oxoglutarate + Ammonia + NADH + H+ (R00243, EC 1.4.1.2). Catalysed by glutamate dehydrogenase: GCM100_24870.
- 2-Oxoglutarate <=> Succinyl-CoA. 2-Oxoglutarate + CoA + NAD+ <=> Succinyl-CoA + CO2 + NADH + H+ (R08549, EC 1.2.1.105). Catalysed by dihydrolipoyl dehydrogenase: pdhD, lpdA; multifunctional 2-oxoglutarate metabolism enzyme: kgd (GCM100_08650).
- 4-Aminobutanoate <=> Succinate semialdehyde. 4-Aminobutanoate + 2-Oxoglutarate <=> Succinate semialdehyde + L-Glutamate (R01648, EC 2.6.1.19). Catalysed by 4-aminobutyrate aminotransferase: GCM100_24180; 4-aminobutyrate aminotransferase / (S)-3-amino-2-methylpropionate transaminase / 5-aminovalerate transaminase: gabT.
- L-Glutamate <=> L-Glutamyl-tRNA(Glu). tRNA(Glu) + L-Glutamate + ATP <=> L-Glutamyl-tRNA(Glu) + Diphosphate + AMP (R05578, EC 6.1.1.17). Catalysed by glutamyl-tRNA synthetase: gltX (GCM100_23830).
- L-Glutamyl-tRNA(Glu) <=> (S)-4-Amino-5-oxopentanoate. L-Glutamyl-tRNA(Glu) + NADPH + H+ <=> (S)-4-Amino-5-oxopentanoate + tRNA(Glu) + NADP+ (R04109, EC 1.2.1.70). Catalysed by glutamyl-tRNA reductase: GCM100_03680.
- (S)-4-Amino-5-oxopentanoate <=> 5-Aminolevulinate. 5-Aminolevulinate <=> (S)-4-Amino-5-oxopentanoate (R02272, EC 5.4.3.8). Catalysed by glutamate-1-semialdehyde 2,1-aminomutase: GCM100_03750.
- 5-Aminolevulinate <=> Porphobilinogen. 2 5-Aminolevulinate <=> Porphobilinogen + 2 H2O (R00036, EC 4.2.1.24). Catalysed by porphobilinogen synthase: GCM100_03720.
- Hydroxymethylbilane <=> Uroporphyrinogen III. Hydroxymethylbilane <=> Uroporphyrinogen III + H2O (R03165, EC 4.2.1.75). Catalysed by uroporphyrinogen-III synthase: GCM100_30440; uroporphyrinogen III methyltransferase / synthase: GCM100_03710.
- Uroporphyrinogen III <=> Precorrin 2. 2 S-Adenosyl-L-methionine + Uroporphyrinogen III <=> 2 S-Adenosyl-L-homocysteine + Precorrin 2 (R03194, EC 2.1.1.107). Catalysed by uroporphyrin-III C-methyltransferase / precorrin-2 dehydrogenase / sirohydrochlorin ferrochelatase: GCM100_33350; uroporphyrinogen III methyltransferase / synthase: GCM100_03710.
- Precorrin 2 <=> Sirohydrochlorin. Precorrin 2 + NAD+ <=> Sirohydrochlorin + NADH + H+ (R03947, EC 1.3.1.76). Catalysed by uroporphyrin-III C-methyltransferase / precorrin-2 dehydrogenase / sirohydrochlorin ferrochelatase: GCM100_33350.
- Isocitrate <=> Glyoxylate. Isocitrate <=> Succinate + Glyoxylate (R00479, EC 4.1.3.1). Catalysed by isocitrate/methylisocitrate lyase: aceA.
- 3-Phospho-D-glycerate <=> 3-Phosphonooxypyruvate. 3-Phospho-D-glycerate + NAD+ <=> 3-Phosphonooxypyruvate + NADH + H+ (R01513, EC 1.1.1.95). Catalysed by D-3-phosphoglycerate dehydrogenase / 2-oxoglutarate reductase: serA (GCM100_12220).
- D-Fructose 6-phosphate <=> D-Fructose 1,6-bisphosphate. Diphosphate + D-Fructose 6-phosphate <=> Orthophosphate + D-Fructose 1,6-bisphosphate (R00764, EC 2.7.1.90). Catalysed by ATP-dependent phosphofructokinase / diphosphate-dependent phosphofructokinase: pfkA.
- D-Ribose 5-phosphate <=> 5-Phospho-alpha-D-ribose 1-diphosphate. ATP + D-Ribose 5-phosphate <=> AMP + 5-Phospho-alpha-D-ribose 1-diphosphate (R01049, EC 2.7.6.1). Catalysed by ribose-phosphate pyrophosphokinase: prsA_1 (GCM100_28130), prsA_2 (GCM100_28900).
- L-Serine <=> O-Acetyl-L-serine. L-Serine + Acetyl-CoA <=> O-Acetyl-L-serine + CoA (R00586, EC 2.3.1.30). Catalysed by serine O-acetyltransferase: GCM100_00870.
- Hydrogen sulfide + O-Acetyl-L-serine <=> Acetate + L-Cysteine. O-Acetyl-L-serine + Hydrogen sulfide <=> L-Cysteine + Acetate (R00897, EC 2.5.1.47). Catalysed by cysteine synthase: GCM100_00860, GCM100_20550.
- L-Serine <=> 5,10-Methylenetetrahydromethanopterin. L-Serine + 5,6,7,8-Tetrahydromethanopterin <=> 5,10-Methylenetetrahydromethanopterin + Glycine + H2O (R09099, EC 2.1.2.1). Catalysed by glycine hydroxymethyltransferase: glyA.
- 2-Phospho-D-glycerate <=> 3-Phospho-D-glycerate (R01518, EC 5.4.2.11). Catalysed by 2,3-bisphosphoglycerate-dependent phosphoglycerate mutase: gpm (GCM100_31350).
- alpha-D-Glucose 6-phosphate <=> beta-D-Fructose 6-phosphate (R02740, EC 5.3.1.9). Catalysed by glucose-6-phosphate isomerase: pgi.
- Toluate <=> cis-1,2-Dihydroxy-4-methylcyclohexa-3,5-diene-1-carboxylate. Toluate + Oxygen + NADPH + H+ <=> cis-1,2-Dihydroxy-4-methylcyclohexa-3,5-diene-1-carboxylate + NADP+ (R05291, EC 1.14.12.-). Catalysed by benzoate/toluate 1,2-dioxygenase subunit alpha: GCM100_37030; benzoate/toluate 1,2-dioxygenase subunit beta: GCM100_37040; benzoate/toluate 1,2-dioxygenase reductase component: GCM100_37050, GCM100_37060.
- Homogentisate <=> 4-Maleylacetoacetate. Homogentisate + Oxygen <=> 4-Maleylacetoacetate (R02519, EC 1.13.11.5). Catalysed by homogentisate 1,2-dioxygenase: GCM100_23950.
- 2,5-Dihydroxybenzoate <=> Maleylpyruvate. 2,5-Dihydroxybenzoate + Oxygen <=> Maleylpyruvate (R02656, EC 1.13.11.4). Catalysed by gentisate 1,2-dioxygenase: GCM100_13870.
- Maleylpyruvate <=> 3-Fumarylpyruvate (R03868, EC 5.2.1.4). Catalysed by maleylpyruvate isomerase: GCM100_13850.
- 3-Fumarylpyruvate <=> Fumarate + Pyruvate. 3-Fumarylpyruvate + H2O <=> Fumarate + Pyruvate (R01085, EC 3.7.1.5). Catalysed by acylpyruvate hydrolase: GCM100_13860.
- Formate <=> CO2. Formate + NAD+ <=> H+ + CO2 + NADH (R00519, EC 1.17.1.9). Catalysed by formate dehydrogenase major subunit: GCM100_09030; formate dehydrogenase iron-sulfur subunit: GCM100_09040.
- Benzoate <=> (1R,6S)-1,6-Dihydroxycyclohexa-2,4-diene-1-carboxylate. Benzoate + NADPH + H+ + Oxygen <=> (1R,6S)-1,6-Dihydroxycyclohexa-2,4-diene-1-carboxylate + NADP+ (R05622, EC 1.14.12.10). Catalysed by benzoate/toluate 1,2-dioxygenase subunit alpha: GCM100_37030; benzoate/toluate 1,2-dioxygenase subunit beta: GCM100_37040; benzoate/toluate 1,2-dioxygenase reductase component: GCM100_37050, GCM100_37060.
- Formaldehyde <=> Formate. Formaldehyde + NAD+ + H2O <=> Formate + NADH + H+ (R00604, EC 1.2.1.46). Catalysed by glutathione-independent formaldehyde dehydrogenase: fdh (GCM100_21880).
- Formaldehyde <=> Formate. 2 Formaldehyde + H2O <=> Formate + Methanol (R00614, EC 1.2.98.1). Catalysed by formaldehyde dismutase / methanol dehydrogenase: GCM100_01200.
- 3-Hydroxybenzaldehyde <=> 3-Hydroxybenzoate. 3-Hydroxybenzaldehyde + NAD+ + H2O <=> 3-Hydroxybenzoate + NADH + H+ (R07667, EC 1.2.1.28). Catalysed by benzaldehyde dehydrogenase (NAD): GCM100_37100.
- 4-Hydroxybenzaldehyde <=> 4-Hydroxybenzoate. 4-Hydroxybenzaldehyde + NAD+ + H2O <=> 4-Hydroxybenzoate + NADH + H+ (R01293, EC 1.2.1.28). Catalysed by benzaldehyde dehydrogenase (NAD): GCM100_37100.
- D-Gluconic acid <=> 6-Phospho-D-gluconate. ATP + D-Gluconic acid <=> ADP + 6-Phospho-D-gluconate (R01737, EC 2.7.1.12). Catalysed by gluconokinase: GCM100_03360.
- L-Aspartate 4-semialdehyde <=> (2S,4S)-4-Hydroxy-2,3,4,5-tetrahydrodipicolinate. L-Aspartate 4-semialdehyde + Pyruvate <=> (2S,4S)-4-Hydroxy-2,3,4,5-tetrahydrodipicolinate + H2O (R10147, EC 4.3.3.7). Catalysed by 4-hydroxy-tetrahydrodipicolinate synthase: dapA (GCM100_11290).
- Ectoine <=> 5-Hydroxyectoine. Ectoine + 2-Oxoglutarate + Oxygen <=> 5-Hydroxyectoine + Succinate + CO2 (R08050, EC 1.14.11.55). Catalysed by ectoine hydroxylase: GCM100_37740.
- 5-Hydroxyectoine <=> (2S,3S)-2-Acetamido-3-hydroxy-4-aminobutyrate. 5-Hydroxyectoine + H2O <=> (2S,3S)-2-Acetamido-3-hydroxy-4-aminobutyrate (R13638, EC 3.5.4.44). Catalysed by ectoine hydrolase: GCM100_24110.
- Pimeloyl-CoA <=> 6-Carboxyhex-2-enoyl-CoA. Pimeloyl-CoA + NAD+ <=> 6-Carboxyhex-2-enoyl-CoA + NADH + H+ (R05311, EC 1.3.1.62). Catalysed by pimeloyl-CoA dehydrogenase large subunit: GCM100_07270.
- 3-Hydroxypimeloyl-CoA <=> 3-Oxopimeloyl-CoA. 3-Hydroxypimeloyl-CoA + NAD+ <=> 3-Oxopimeloyl-CoA + NADH + H+ (R05305, EC 1.1.1.35). Catalysed by 3-hydroxyacyl-CoA dehydrogenase / enoyl-CoA hydratase / 3-hydroxybutyryl-CoA epimerase: GCM100_05320.
- 3-Oxopimeloyl-CoA <=> Glutaryl-CoA. 3-Oxopimeloyl-CoA + CoA <=> Glutaryl-CoA + Acetyl-CoA (R05586, EC 2.3.1.16). Catalysed by acetyl-CoA acyltransferase: fadA.
- Xanthine <=> Urate. Xanthine + NAD+ + H2O <=> Urate + NADH + H+ (R02103, EC 1.17.1.4). Catalysed by xanthine dehydrogenase YagS FAD-binding subunit: GCM100_09140; xanthine dehydrogenase small subunit: GCM100_01410; xanthine dehydrogenase large subunit: GCM100_01430; xanthine dehydrogenase YagT iron-sulfur-binding subunit: GCM100_09130.
- Urate <=> 5-Hydroxyisourate. Urate + Oxygen + H2O <=> 5-Hydroxyisourate + Hydrogen peroxide (R02106, EC 1.7.3.3). Catalysed by urate oxidase: GCM100_37910.
- 5-Hydroxyisourate <=> 5-Hydroxy-2-oxo-4-ureido-2,5-dihydro-1H-imidazole-5-carboxylate. 5-Hydroxyisourate + H2O <=> 5-Hydroxy-2-oxo-4-ureido-2,5-dihydro-1H-imidazole-5-carboxylate (R06601, EC 3.5.2.17). Catalysed by 5-hydroxyisourate hydrolase: GCM100_37900.
- 5-Hydroxy-2-oxo-4-ureido-2,5-dihydro-1H-imidazole-5-carboxylate <=> (S)-Allantoin. 5-Hydroxy-2-oxo-4-ureido-2,5-dihydro-1H-imidazole-5-carboxylate <=> (S)-Allantoin + CO2 (R06604, EC 4.1.1.97). Catalysed by 2-oxo-4-hydroxy-4-carboxy-5-ureidoimidazoline decarboxylase: GCM100_37890.
- (S)-Allantoin <=> Allantoate. (S)-Allantoin + H2O <=> Allantoate (R02425, EC 3.5.2.5). Catalysed by allantoinase: allB (GCM100_37770).
- Urea <=> HCO3- + Ammonia. Urea + 2 H2O <=> HCO3- + 2 Ammonia (R13420, EC 3.5.1.5). Catalysed by urease subunit alpha: ureC1 (GCM100_04980); urease subunit beta: ureB (GCM100_04990); urease subunit gamma: ureA (GCM100_05000).
- Ammonia <=> L-Glutamine. ATP + L-Glutamate + Ammonia <=> ADP + Orthophosphate + L-Glutamine (R00253, EC 6.3.1.2). Catalysed by glutamine synthetase: GCM100_13210, GCM100_20360.
- (S)-Ureidoglycine <=> (S)-Ureidoglycolate. (S)-Ureidoglycine + H2O <=> (S)-Ureidoglycolate + Ammonia (R05554, EC 3.5.3.26). Catalysed by (S)-ureidoglycine aminohydrolase: GCM100_37760.
- 1,3,7-Trimethyluric acid <=> 3,6,8-Trimethylallantoin. 1,3,7-Trimethyluric acid + Oxygen + 2 H2O <=> 3,6,8-Trimethylallantoin + CO2 + Hydrogen peroxide (R07981, EC 1.7.3.3). Catalysed by urate oxidase: GCM100_37910.
- Acrylic acid <=> Acrylamide. Acrylic acid + Ammonia <=> Acrylamide + H2O (R05551, EC 3.5.1.4). Catalysed by amidase: GCM100_36780.
- O-Succinyl-L-homoserine + Hydrogen sulfide <=> L-Homocysteine + Succinate (R01288, EC 2.5.1.48). Catalysed by cystathionine gamma-synthase: metB_1 (GCM100_03920), metB_2 (GCM100_23700), GCM100_28440.
- 3-Oxoadipate <=> 2-Maleylacetate. 3-Oxoadipate + NAD+ <=> 2-Maleylacetate + NADH + H+ (R02988, EC 1.3.1.32). Catalysed by maleylacetate reductase: GCM100_01530.
- 3-Oxoadipate <=> 2-Maleylacetate. 3-Oxoadipate + NADP+ <=> 2-Maleylacetate + NADPH + H+ (R02989, EC 1.3.1.32). Catalysed by maleylacetate reductase: GCM100_01530.
- Thiosulfate <=> Sulfite. Thiosulfate + Cyanide ion <=> Sulfite + Thiocyanate (R01931, EC 2.8.1.1). Catalysed by thiosulfate/3-mercaptopyruvate sulfurtransferase: GCM100_12470, GCM100_21090.
- D-Glucose 1-phosphate <=> UDP-glucose. UTP + D-Glucose 1-phosphate <=> Diphosphate + UDP-glucose (R00289, EC 2.7.7.9). Catalysed by UTP--glucose-1-phosphate uridylyltransferase: GCM100_30240.
- UDP-glucose <=> UDP-glucuronate. UDP-glucose + H2O + 2 NAD+ <=> UDP-glucuronate + 2 NADH + 2 H+ (R00286, EC 1.1.1.22). Catalysed by UDPglucose 6-dehydrogenase: GCM100_08580.
- O-Phospho-L-serine <=> L-Serine. O-Phospho-L-serine + H2O <=> L-Serine + Orthophosphate (R00582, EC 3.1.3.3). Catalysed by phosphoserine phosphatase: GCM100_17810.
- Ethanol <=> Acetaldehyde. Ethanol + NADP+ <=> Acetaldehyde + NADPH + H+ (R00746, EC 1.1.1.2). Catalysed by alcohol dehydrogenase (NADP+): GCM100_34520.
- D-Fructose 1-phosphate <=> Glycerone phosphate. D-Fructose 1-phosphate <=> Glycerone phosphate + D-Glyceraldehyde (R02568, EC 4.1.2.13). Catalysed by fructose-bisphosphate aldolase, class II: fbaA_1, fbaA_2.
- alpha-D-Glucose <=> beta-D-Glucose (R01602, EC 5.1.3.3). Catalysed by aldose 1-epimerase: galM (GCM100_04240).
- beta-D-Glucose <=> beta-D-Glucose 6-phosphate. ATP + beta-D-Glucose <=> ADP + beta-D-Glucose 6-phosphate (R01600, EC 2.7.1.2). Catalysed by glucokinase: GCM100_14190, GCM100_34720.
- beta-D-Glucose <=> beta-D-Glucose 6-phosphate. Polyphosphate + beta-D-Glucose <=> Polyphosphate + beta-D-Glucose 6-phosphate (R02187, EC 2.7.1.63). Catalysed by polyphosphate glucokinase: ppgK (GCM100_20480).
- alpha-D-Glucose <=> alpha-D-Glucose 6-phosphate. ATP + alpha-D-Glucose <=> ADP + alpha-D-Glucose 6-phosphate (R01786, EC 2.7.1.2). Catalysed by glucokinase: GCM100_14190, GCM100_34720.
- alpha-D-Glucose <=> alpha-D-Glucose 6-phosphate. Polyphosphate + alpha-D-Glucose <=> Polyphosphate + alpha-D-Glucose 6-phosphate (R02189, EC 2.7.1.63). Catalysed by polyphosphate glucokinase: ppgK.
- D-Glucose 1-phosphate <=> alpha-D-Glucose 6-phosphate (R00959, EC 5.4.2.2). Catalysed by phosphoglucomutase: pgm (GCM100_09440).
- myo-Inositol <=> 2,4,6/3,5-Pentahydroxycyclohexanone. myo-Inositol + NAD+ <=> 2,4,6/3,5-Pentahydroxycyclohexanone + NADH + H+ (R01183, EC 1.1.1.18). Catalysed by myo-inositol 2-dehydrogenase / D-chiro-inositol 1-dehydrogenase: iolG (GCM100_26420).
- 2,4,6/3,5-Pentahydroxycyclohexanone <=> 3D-3,5/4-Trihydroxycyclohexane-1,2-dione. 2,4,6/3,5-Pentahydroxycyclohexanone <=> 3D-3,5/4-Trihydroxycyclohexane-1,2-dione + H2O (R02782, EC 4.2.1.44). Catalysed by inosose dehydratase: GCM100_26410.
- 3D-3,5/4-Trihydroxycyclohexane-1,2-dione <=> 5-Deoxy-D-glucuronate. 3D-3,5/4-Trihydroxycyclohexane-1,2-dione + H2O <=> 5-Deoxy-D-glucuronate (R08603, EC 3.7.1.22). Catalysed by 3D-(3,5/4)-trihydroxycyclohexane-1,2-dione acylhydrolase (decyclizing): GCM100_26370.
- 5-Deoxy-D-glucuronate <=> 2-Deoxy-5-keto-D-gluconic acid (R08503, EC 5.3.1.30). Catalysed by 5-deoxy-glucuronate isomerase: GCM100_26380.
- Cholesterol <=> Cholest-4-en-3-one. Cholesterol + Oxygen <=> Cholest-4-en-3-one + Hydrogen peroxide (R01459, EC 1.1.3.6). Catalysed by cholesterol oxidase: GCM100_27930.
- Pyridoxamine <=> Pyridoxal. Pyridoxamine + H2O + Oxygen <=> Pyridoxal + Ammonia + Hydrogen peroxide (R01710, EC 1.4.3.5). Catalysed by pyridoxamine 5'-phosphate oxidase: GCM100_30540.
- Pyridoxine <=> Pyridoxal. Pyridoxine + Oxygen <=> Pyridoxal + Hydrogen peroxide (R01711, EC 1.4.3.5). Catalysed by pyridoxamine 5'-phosphate oxidase: GCM100_30540.
- L-Homoserine <=> O-Phospho-L-homoserine. ATP + L-Homoserine <=> ADP + O-Phospho-L-homoserine (R01771, EC 2.7.1.39). Catalysed by homoserine kinase: GCM100_08780; homoserine kinase type II: GCM100_16310.
- O-Phospho-L-homoserine <=> L-Threonine. O-Phospho-L-homoserine + H2O <=> L-Threonine + Orthophosphate (R01466, EC 4.2.3.1). Catalysed by threonine synthase: GCM100_08760.
- L-Threonine <=> Glycine. L-Threonine <=> Glycine + Acetaldehyde (R00751, EC 4.1.2.48). Catalysed by threonine aldolase: GCM100_30950.
- L-Homoserine <=> L-Aspartate 4-semialdehyde. L-Homoserine + NAD+ <=> L-Aspartate 4-semialdehyde + NADH + H+ (R01773, EC 1.1.1.3). Catalysed by homoserine dehydrogenase: GCM100_08750.
- L-Homoserine <=> L-Aspartate 4-semialdehyde. L-Homoserine + NADP+ <=> L-Aspartate 4-semialdehyde + NADPH + H+ (R01775, EC 1.1.1.3). Catalysed by homoserine dehydrogenase: GCM100_08750.
- N-Succinyl-LL-2,6-diaminoheptanedioate <=> LL-2,6-Diaminoheptanedioate. N-Succinyl-LL-2,6-diaminoheptanedioate + H2O <=> Succinate + LL-2,6-Diaminoheptanedioate (R02734, EC 3.5.1.18). Catalysed by succinyl-diaminopimelate desuccinylase: dapE (GCM100_07570).
- LL-2,6-Diaminoheptanedioate <=> meso-2,6-Diaminoheptanedioate (R02735, EC 5.1.1.7). Catalysed by diaminopimelate epimerase: GCM100_11870.
- meso-2,6-Diaminoheptanedioate <=> L-Lysine. meso-2,6-Diaminoheptanedioate <=> L-Lysine + CO2 (R00451, EC 4.1.1.20). Catalysed by diaminopimelate decarboxylase: lysA (GCM100_08740).
- D-Allose 6-phosphate <=> D-Allulose 6-phosphate (R09030, EC 5.3.1.6). Catalysed by ribose 5-phosphate isomerase B: GCM100_10610.
- 3-Hydroxy-3-(4-methylpent-3-en-1-yl)glutaryl-CoA <=> 7-Methyl-3-oxo-6-octenoyl-CoA. 3-Hydroxy-3-(4-methylpent-3-en-1-yl)glutaryl-CoA <=> 7-Methyl-3-oxo-6-octenoyl-CoA + Acetate (R08090, EC 4.1.3.4). Catalysed by hydroxymethylglutaryl-CoA lyase: hmgL (GCM100_04150).
- 7-Methyl-3-oxo-6-octenoyl-CoA <=> 5-Methylhex-4-enoyl-CoA + Acetyl-CoA. 7-Methyl-3-oxo-6-octenoyl-CoA + CoA <=> 5-Methylhex-4-enoyl-CoA + Acetyl-CoA (R08091, EC 2.3.1.16). Catalysed by acetyl-CoA acyltransferase: fadA.
- (2E)-5-Methylhexa-2,4-dienoyl-CoA <=> 3-Hydroxy-5-methylhex-4-enoyl-CoA. (2E)-5-Methylhexa-2,4-dienoyl-CoA + H2O <=> 3-Hydroxy-5-methylhex-4-enoyl-CoA (R08093, EC 4.2.1.17). Catalysed by enoyl-CoA hydratase: GCM100_09580; 3-hydroxyacyl-CoA dehydrogenase / enoyl-CoA hydratase / 3-hydroxybutyryl-CoA epimerase: GCM100_05320.
- 3-Hydroxy-5-methylhex-4-enoyl-CoA <=> 5-Methyl-3-oxo-4-hexenoyl-CoA. 3-Hydroxy-5-methylhex-4-enoyl-CoA + NAD+ <=> 5-Methyl-3-oxo-4-hexenoyl-CoA + NADH + H+ (R08094, EC 1.1.1.35). Catalysed by 3-hydroxyacyl-CoA dehydrogenase / enoyl-CoA hydratase / 3-hydroxybutyryl-CoA epimerase: GCM100_05320.
- 5-Methyl-3-oxo-4-hexenoyl-CoA <=> 3-Methylcrotonyl-CoA. 5-Methyl-3-oxo-4-hexenoyl-CoA + CoA <=> 3-Methylcrotonyl-CoA + Acetyl-CoA (R08095, EC 2.3.1.16). Catalysed by acetyl-CoA acyltransferase: fadA.
- 2-Chloromaleylacetate <=> 2-Maleylacetate. 2-Chloromaleylacetate + NADH <=> 2-Maleylacetate + NAD+ + Cl- (R05355, EC 1.3.1.32). Catalysed by maleylacetate reductase: GCM100_01530.
- O-Phospho-L-serine <=> 3-Phosphonooxypyruvate. O-Phospho-L-serine + 2-Oxoglutarate <=> 3-Phosphonooxypyruvate + L-Glutamate (R04173, EC 2.6.1.52). Catalysed by phosphoserine aminotransferase: GCM100_30580.
- 2,3,4,5-Tetrahydrodipicolinate <=> (2S,4S)-4-Hydroxy-2,3,4,5-tetrahydrodipicolinate. 2,3,4,5-Tetrahydrodipicolinate + NAD+ + H2O <=> (2S,4S)-4-Hydroxy-2,3,4,5-tetrahydrodipicolinate + NADH + H+ (R04198, EC 1.17.1.8). Catalysed by 4-hydroxy-tetrahydrodipicolinate reductase: dapB (GCM100_11020).
- 2,3,4,5-Tetrahydrodipicolinate <=> (2S,4S)-4-Hydroxy-2,3,4,5-tetrahydrodipicolinate. 2,3,4,5-Tetrahydrodipicolinate + NADP+ + H2O <=> (2S,4S)-4-Hydroxy-2,3,4,5-tetrahydrodipicolinate + NADPH + H+ (R04199, EC 1.17.1.8). Catalysed by 4-hydroxy-tetrahydrodipicolinate reductase: dapB.
- 2-Bromomaleylacetate <=> 2-Maleylacetate. 2-Bromomaleylacetate + NADH + H+ <=> 2-Maleylacetate + NAD+ + Bromide (R07781, EC 1.3.1.32). Catalysed by maleylacetate reductase: GCM100_01530.
- 2,3,4,5-Tetrahydrodipicolinate <=> N-Succinyl-2-L-amino-6-oxoheptanedioate. Succinyl-CoA + 2,3,4,5-Tetrahydrodipicolinate + H2O <=> CoA + N-Succinyl-2-L-amino-6-oxoheptanedioate (R04365, EC 2.3.1.117). Catalysed by 2,3,4,5-tetrahydropyridine-2,6-dicarboxylate N-succinyltransferase: GCM100_07550.
- N-Succinyl-LL-2,6-diaminoheptanedioate <=> N-Succinyl-2-L-amino-6-oxoheptanedioate. N-Succinyl-LL-2,6-diaminoheptanedioate + 2-Oxoglutarate <=> N-Succinyl-2-L-amino-6-oxoheptanedioate + L-Glutamate (R04475, EC 2.6.1.17). Catalysed by acetylornithine/N-succinyldiaminopimelate aminotransferase: argD (GCM100_19990); N-succinyldiaminopimelate aminotransferase: GCM100_22990.
- Chloroacetaldehyde <=> Chloroacetic acid. Chloroacetaldehyde + NAD+ + H2O <=> Chloroacetic acid + NADH + H+ (R05286, EC 1.2.1.3). Catalysed by aldehyde dehydrogenase (NAD+): GCM100_32870.
- trans-3-Chloroallyl aldehyde <=> trans-3-Chloroacrylic acid. trans-3-Chloroallyl aldehyde + H2O <=> trans-3-Chloroacrylic acid + 2 H+ (R05237, EC 1.2.1.3). Catalysed by aldehyde dehydrogenase (NAD+): GCM100_32870.
- cis-3-Chloroallyl aldehyde <=> cis-3-Chloroacrylic acid. cis-3-Chloroallyl aldehyde + H2O <=> cis-3-Chloroacrylic acid + 2 H+ (R05238, EC 1.2.1.3). Catalysed by aldehyde dehydrogenase (NAD+): GCM100_32870.
- Benzoylacetyl-CoA <=> Benzoyl-CoA. Benzoylacetyl-CoA + CoA <=> Benzoyl-CoA + Acetyl-CoA (R05506, EC 2.3.1.16). Catalysed by acetyl-CoA acyltransferase: fadA.
- Phenylpropanoate <=> cis-3-(Carboxy-ethyl)-3,5-cyclo-hexadiene-1,2-diol. Phenylpropanoate + Oxygen + NADH + H+ <=> cis-3-(Carboxy-ethyl)-3,5-cyclo-hexadiene-1,2-diol + NAD+ (R06782, EC 1.14.12.19). Catalysed by 3-phenylpropionate/trans-cinnamate dioxygenase ferredoxin reductase component: GCM100_25730; 3-phenylpropionate/trans-cinnamate dioxygenase ferredoxin component: GCM100_18040.
- 4-Chlorocatechol <=> 3-Chloro-cis,cis-muconate. 4-Chlorocatechol + Oxygen <=> 3-Chloro-cis,cis-muconate (R04258, EC 1.13.11.1). Catalysed by catechol 1,2-dioxygenase: GCM100_01540, catA.
- 2,5-Dichloro-4-oxohex-2-enedioate <=> 2-Chloro-3-oxoadipate. 2,5-Dichloro-4-oxohex-2-enedioate + 2 NADH + 2 H+ <=> 2-Chloro-3-oxoadipate + Hydrochloric acid + 2 NAD+ (R06848, EC 1.3.1.32). Catalysed by maleylacetate reductase: GCM100_01530.
- 2-Phenylacetamide <=> Phenylacetic acid. 2-Phenylacetamide + H2O <=> Phenylacetic acid + Ammonia (R02540, EC 3.5.1.4). Catalysed by amidase: GCM100_36780.
- Thiobenzamide <=> Thiobenzamide S-oxide. Thiobenzamide + Oxygen + NADPH + H+ <=> Thiobenzamide S-oxide + NADP+ + H2O (R07836, EC 1.14.13.-). Catalysed by monooxygenase: GCM100_03160, GCM100_34070.
- Thiobenzamide S-oxide <=> Thiobenzamide S,S-dioxide. Thiobenzamide S-oxide + NADPH + H+ + Oxygen <=> Thiobenzamide S,S-dioxide + NADP+ + H2O (R07837, EC 1.14.13.-). Catalysed by monooxygenase: GCM100_03160, GCM100_34070.
- Benzamide <=> Benzoate. Benzamide + H2O <=> Benzoate + Ammonia (R05590, EC 3.5.1.4). Catalysed by amidase: GCM100_36780.
- 2-Fluorobenzoate <=> 2-Fluorocyclohexadiene-cis,cis-1,2-diol-1-carboxylate. 2-Fluorobenzoate + NADH + H+ + Oxygen <=> 2-Fluorocyclohexadiene-cis,cis-1,2-diol-1-carboxylate + NAD+ (R08100, EC 1.14.12.10). Catalysed by benzoate/toluate 1,2-dioxygenase subunit alpha: GCM100_37030; benzoate/toluate 1,2-dioxygenase subunit beta: GCM100_37040; benzoate/toluate 1,2-dioxygenase reductase component: GCM100_37050, GCM100_37060.
- 2-Fluorobenzoate <=> 6-Fluorocyclohexadiene-cis,cis-1,2-diol-1-carboxylate. 2-Fluorobenzoate + NADH + H+ + Oxygen <=> 6-Fluorocyclohexadiene-cis,cis-1,2-diol-1-carboxylate + NAD+ (R08101, EC 1.14.12.10). Catalysed by benzoate/toluate 1,2-dioxygenase subunit alpha: GCM100_37030; benzoate/toluate 1,2-dioxygenase subunit beta: GCM100_37040; benzoate/toluate 1,2-dioxygenase reductase component: GCM100_37050, GCM100_37060.
- 3-Fluorocatechol <=> 2-Fluoro-cis,cis-muconate. 3-Fluorocatechol + Oxygen <=> 2-Fluoro-cis,cis-muconate (R08114, EC 1.13.11.1). Catalysed by catechol 1,2-dioxygenase: GCM100_01540, catA.
- 4-Fluorocatechol <=> 3-Fluoro-cis,cis-muconate. 4-Fluorocatechol + Oxygen <=> 3-Fluoro-cis,cis-muconate (R08115, EC 1.13.11.1). Catalysed by catechol 1,2-dioxygenase: GCM100_01540, catA.
- 3-Fluorobenzoate <=> 3-Fluorocyclohexadiene-cis,cis-1,2-diol-1-carboxylate. 3-Fluorobenzoate + NADH + Oxygen + H+ <=> 3-Fluorocyclohexadiene-cis,cis-1,2-diol-1-carboxylate + NAD+ (R08108, EC 1.14.12.10). Catalysed by benzoate/toluate 1,2-dioxygenase subunit alpha: GCM100_37030; benzoate/toluate 1,2-dioxygenase subunit beta: GCM100_37040; benzoate/toluate 1,2-dioxygenase reductase component: GCM100_37050, GCM100_37060.
- 3-Fluorobenzoate <=> 5-Fluorocyclohexadiene-cis,cis-1,2-diol-1-carboxylate. 3-Fluorobenzoate + NADH + H+ + Oxygen <=> 5-Fluorocyclohexadiene-cis,cis-1,2-diol-1-carboxylate + NAD+ (R08109, EC 1.14.12.10). Catalysed by benzoate/toluate 1,2-dioxygenase subunit alpha: GCM100_37030; benzoate/toluate 1,2-dioxygenase subunit beta: GCM100_37040; benzoate/toluate 1,2-dioxygenase reductase component: GCM100_37050, GCM100_37060.
- 4-Fluorobenzoate <=> 4-Fluorocyclohexadiene-cis,cis-1,2-diol-1-carboxylate. 4-Fluorobenzoate + NADH + H+ + Oxygen <=> 4-Fluorocyclohexadiene-cis,cis-1,2-diol-1-carboxylate + NAD+ (R08110, EC 1.14.12.10). Catalysed by benzoate/toluate 1,2-dioxygenase subunit alpha: GCM100_37030; benzoate/toluate 1,2-dioxygenase subunit beta: GCM100_37040; benzoate/toluate 1,2-dioxygenase reductase component: GCM100_37050, GCM100_37060.
- Tetrachlorocatechol <=> Tetrachloro-cis,cis-muconate. Tetrachlorocatechol + Oxygen <=> Tetrachloro-cis,cis-muconate (R09134, EC 1.13.11.1). Catalysed by catechol 1,2-dioxygenase: GCM100_01540, catA.
- 2,3,5-Trichloromaleylacetate <=> 2,4-Dichloro-3-oxoadipate. 2,3,5-Trichloromaleylacetate + 2 NADH + 2 H+ <=> 2,4-Dichloro-3-oxoadipate + 2 NAD+ + Hydrochloric acid (R09137, EC 1.3.1.32). Catalysed by maleylacetate reductase: GCM100_01530.
- 2,3,5-Trichloromaleylacetate <=> 2,4-Dichloro-3-oxoadipate. 2,3,5-Trichloromaleylacetate + 2 NADPH + 2 H+ <=> 2,4-Dichloro-3-oxoadipate + 2 NADP+ + Hydrochloric acid (R09138, EC 1.3.1.32). Catalysed by maleylacetate reductase: GCM100_01530.
- 2-Chloro-5-methylmaleylacetate <=> 5-Methylmaleylacetate. 2-Chloro-5-methylmaleylacetate + NADH + H+ <=> 5-Methylmaleylacetate + NAD+ + Hydrochloric acid (R09223, EC 1.3.1.32). Catalysed by maleylacetate reductase: GCM100_01530.
- 5-Methylmaleylacetate <=> 2-Methyl-3-oxoadipate. 5-Methylmaleylacetate + NADH + H+ <=> 2-Methyl-3-oxoadipate + NAD+ (R09224, EC 1.3.1.32). Catalysed by maleylacetate reductase: GCM100_01530.
- (R)-Lactate <=> Methylglyoxal. (R)-Lactate <=> Methylglyoxal + H2O (R09796, EC 4.2.1.130). Catalysed by D-lactate dehydratase / protein deglycase: GCM100_35610.
- 1D-chiro-Inositol <=> 1-Keto-D-chiro-inositol. 1D-chiro-Inositol + NAD+ <=> 1-Keto-D-chiro-inositol + NADH + H+ (R09951, EC 1.1.1.369). Catalysed by myo-inositol 2-dehydrogenase / D-chiro-inositol 1-dehydrogenase: iolG.
- Methanesulfonic acid <=> Sulfite. Methanesulfonic acid + Reduced FMN + Oxygen <=> FMN + Sulfite + H2O + Formaldehyde (R10206, EC 1.14.14.34, 1.14.14.5). Catalysed by FMN reductase: GCM100_34610.
- 2,6-Dihydroxybenzoate <=> Resorcinol. 2,6-Dihydroxybenzoate <=> Resorcinol + CO2 (R11353, EC 4.1.1.103). Catalysed by gamma-resorcylate decarboxylase: GCM100_26200.
- o-Methoxyphenol <=> Catechol. o-Methoxyphenol + [Reduced NADPH---hemoprotein reductase] + Oxygen <=> Catechol + [Oxidized NADPH---hemoprotein reductase] + Formaldehyde + H2O (R12301, EC 1.14.14.-). Catalysed by aromatic O-demethylase, cytochrome P450 subunit: GCM100_01550.
- 2-Aminoethylphosphonate <=> Phosphonoacetaldehyde. 2-Aminoethylphosphonate + Oxygen + H2O <=> Phosphonoacetaldehyde + Ammonia + Hydrogen peroxide (R13389, EC 1.5.3.27). Catalysed by 2-(methylaminoethyl)phosphonate oxidase: GCM100_06790.
- 3,24-Dioxocholest-4-en-26-oyl-CoA <=> 3-Oxochol-4-en-24-oyl-CoA. 3,24-Dioxocholest-4-en-26-oyl-CoA + CoA <=> 3-Oxochol-4-en-24-oyl-CoA + Propanoyl-CoA (R13467, EC 2.3.1.16). Catalysed by acetyl-CoA acyltransferase: fadA.
- 3,22-Dioxochol-4-en-24-oyl-CoA <=> 3-Oxopregnene-20-carboxyl-CoA. 3,22-Dioxochol-4-en-24-oyl-CoA + CoA <=> 3-Oxopregnene-20-carboxyl-CoA + Acetyl-CoA (R13471, EC 2.3.1.16). Catalysed by acetyl-CoA acyltransferase: fadA.
- (2E)-3-[(3aS,4S,5R,7aS)-5-Hydroxy-7a-methyl-1-oxooctahydro-1H-inden-4-yl]prop-2-enoyl-CoA <=> 3-[(3aS,4S,5R,7aS)-5-Hydroxy-7a-methyl-1-oxooctahydro-1H-inden-4-yl]-3-hydroxypropanoyl-CoA. (2E)-3-[(3aS,4S,5R,7aS)-5-Hydroxy-7a-methyl-1-oxooctahydro-1H-inden-4-yl]prop-2-enoyl-CoA + H2O <=> 3-[(3aS,4S,5R,7aS)-5-Hydroxy-7a-methyl-1-oxooctahydro-1H-inden-4-yl]-3-hydroxypropanoyl-CoA (R13477, EC 4.2.1.-). Catalysed by enoyl-CoA hydratase: GCM100_05540.
- 3-[(3aS,4S,5R,7aS)-5-Hydroxy-7a-methyl-1-oxooctahydro-1H-inden-4-yl]-3-oxopropanoyl-CoA <=> (3aS,4S,5R,7aS)-5-Hydroxy-7a-methyl-1-oxooctahydro-1H-indene-4-carboxyl-CoA + Acetyl-CoA. 3-[(3aS,4S,5R,7aS)-5-Hydroxy-7a-methyl-1-oxooctahydro-1H-inden-4-yl]-3-oxopropanoyl-CoA + CoA <=> (3aS,4S,5R,7aS)-5-Hydroxy-7a-methyl-1-oxooctahydro-1H-indene-4-carboxyl-CoA + Acetyl-CoA (R13479, EC 2.3.1.16). Catalysed by acetyl-CoA acyltransferase: fadA.
- 9-Carboxy-6-methyl-3,7-dioxononanoyl-CoA <=> 7-Carboxy-4-methyl-5-oxoheptanoyl-CoA. 9-Carboxy-6-methyl-3,7-dioxononanoyl-CoA + CoA <=> 7-Carboxy-4-methyl-5-oxoheptanoyl-CoA + Acetyl-CoA (R13483, EC 2.3.1.16). Catalysed by acetyl-CoA acyltransferase: fadA.

Other genes on the map:
- GCM100_27410: dimethyl sulfone monooxygenase SfnG [K17228; EC 1.14.14.35]
- gdh (GCM100_15350): threonine dehydrogenase [K22969; EC 1.1.1.47]

Modules complete in this genome:
- Ectoine biosynthesis, aspartate => ectoine (M00033)
- Pentose phosphate pathway (Pentose phosphate cycle) (M00004)
- Pentose phosphate pathway, oxidative phase, glucose-6P => ribulose-5P (M00006)
- Pentose phosphate pathway, non-oxidative phase, fructose-6P => ribose-5P (M00007)
- CAM (Crassulacean acid metabolism), dark (M00168)
- Methylcitrate cycle (M00982)
